# Cardiolipin Biosynthesis CL(22:5(4Z,7Z,10Z,13Z,16Z)/18:0/22:5(7Z,10Z,13Z,16Z,19Z)/16:0) (SMP0029877, PW030754)

Organism: Homo sapiens
Category: Metabolic

## Summary
Cardiolipin (CL) is an important component of the inner mitochondrial membrane where it constitutes about 20% of the total lipid composition. It is essential for the optimal function of numerous enzymes that are involved in mitochondrial energy metabolism. (Wikipedia) Cardiolipin biosynthesis occurs mainly in the mitochondria, but there also exists an alternative synthesis route for CDP-diacylglycerol that takes place in the endoplasmic reticulum. This second route may supplement this pathway. All membrane-localized enzymes are coloured dark green in the image. First, dihydroxyacetone phosphate (or glycerone phosphate) from glycolysis is used by the cytosolic enzyme glycerol-3-phosphate dehydrogenase [NAD(+)] to synthesize sn-glycerol 3-phosphate. Second, the mitochondrial outer membrane enzyme glycerol-3-phosphate acyltransferase esterifies an acyl-group to the sn-1 position of sn-glycerol 3-phosphate to form 1-acyl-sn-glycerol 3-phosphate (lysophosphatidic acid or LPA). Third, the enzyme 1-acyl-sn-glycerol-3-phosphate acyltransferase converts LPA into phosphatidic acid (PA or 1,2-diacyl-sn-glycerol 3-phosphate) by esterifying an acyl-group to the sn-2 position of the glycerol backbone. PA is then transferred to the inner mitochondrial membrane to continue cardiolipin synthesis. Fourth, magnesium-dependent phosphatidate cytidylyltransferase catalyzes the conversion of PA into CDP-diacylglycerol. Fifth, CDP-diacylglycerol--glycerol-3-phosphate 3-phosphatidyltransferase synthesizes phosphatidylglycerophosphate (PGP). Sixth, phosphatidylglycerophosphatase and protein-tyrosine phosphatase dephosphorylates PGP to form phosphatidylglycerol (PG). Last, cardiolipin synthase catalyzes the synthesis of cardiolipin by transferring a phosphatidyl group from a second CDP-diacylglycerol to PG. It requires a divalent metal cation cofactor.

## Proteins
Phosphatidate cytidylyltransferase 2 (CDS2, O95674); Cardiolipin synthase (CRLS1, Q9UJA2); CDP-diacylglycerol--glycerol-3-phosphate 3-phosphatidyltransferase, mitochondrial (PGS1, Q32NB8); Glycerol-3-phosphate acyltransferase 1, mitochondrial (GPAM, Q9HCL2); Glycerol-3-phosphate dehydrogenase [NAD(+)], cytoplasmic (GPD1, P21695); Phosphatidylglycerophosphatase and protein-tyrosine phosphatase 1 (PTPMT1, Q8WUK0); 1-acyl-sn-glycerol-3-phosphate acyltransferase epsilon (AGPAT5, Q9NUQ2)

## Metabolites
CDP-DG(22:5(4Z,7Z,10Z,13Z,16Z)/18:0); CDP-DG(22:5(7Z,10Z,13Z,16Z,19Z)/16:0); CL(22:5(4Z,7Z,10Z,13Z,16Z)/18:0/22:5(7Z,10Z,13Z,16Z,19Z)/16:0); Coenzyme A; Cytidine monophosphate; Cytidine triphosphate; Dihydroxyacetone phosphate; Glycerol 3-phosphate; Hydrogen Ion; LPA(22:5(4Z,7Z,10Z,13Z,16Z)/0:0); NAD; NADH; Osbondoyl-CoA; PA(22:5(4Z,7Z,10Z,13Z,16Z)/18:0); PG(22:5(4Z,7Z,10Z,13Z,16Z)/18:0); PGP(22:5(4Z,7Z,10Z,13Z,16Z)/18:0); Phosphate; Pyrophosphate; Stearoyl-CoA; Water

## Steps
1. NADH + Dihydroxyacetone phosphate + Hydrogen Ion => NAD + Glycerol 3-phosphate; catalyst: Glycerol-3-phosphate dehydrogenase [NAD(+)], cytoplasmic (GPD1)
2. Osbondoyl-CoA + Glycerol 3-phosphate => Coenzyme A + LPA(22:5(4Z,7Z,10Z,13Z,16Z)/0:0); catalyst: Glycerol-3-phosphate acyltransferase 1, mitochondrial (GPAM)
3. Stearoyl-CoA + LPA(22:5(4Z,7Z,10Z,13Z,16Z)/0:0) => Coenzyme A + PA(22:5(4Z,7Z,10Z,13Z,16Z)/18:0); catalyst: 1-acyl-sn-glycerol-3-phosphate acyltransferase epsilon (AGPAT5)
4. Cytidine triphosphate + PA(22:5(4Z,7Z,10Z,13Z,16Z)/18:0) => CDP-DG(22:5(4Z,7Z,10Z,13Z,16Z)/18:0) + Pyrophosphate; catalyst: Phosphatidate cytidylyltransferase 2 (CDS2); EC 2.7.7.41
5. CDP-DG(22:5(4Z,7Z,10Z,13Z,16Z)/18:0) + Glycerol 3-phosphate => Cytidine monophosphate + PGP(22:5(4Z,7Z,10Z,13Z,16Z)/18:0); catalyst: CDP-diacylglycerol--glycerol-3-phosphate 3-phosphatidyltransferase, mitochondrial (PGS1); EC 2.7.8.5
6. PGP(22:5(4Z,7Z,10Z,13Z,16Z)/18:0) + Water => PG(22:5(4Z,7Z,10Z,13Z,16Z)/18:0) + Phosphate; catalyst: Phosphatidylglycerophosphatase and protein-tyrosine phosphatase 1 (PTPMT1)
7. PG(22:5(4Z,7Z,10Z,13Z,16Z)/18:0) + CDP-DG(22:5(7Z,10Z,13Z,16Z,19Z)/16:0) => Cytidine monophosphate + CL(22:5(4Z,7Z,10Z,13Z,16Z)/18:0/22:5(7Z,10Z,13Z,16Z,19Z)/16:0); catalyst: Cardiolipin synthase (CRLS1)

## Linked pathways
Glycolysis via Dihydroxyacetone phosphate

## References
PMID 16678169, PMID 21173190, PMID 22409430, PMID 18238778, PMID 16460752, PMID 24549054, PMID 7772607, PMID 14702039, PMID 17974005